Riboflavin metabolism in Limosilactobacillus reuteri
Subsystem of Lactobacillus reuteri strain 609i (Tjmoutinho/Lactobacillus), a genome-scale metabolic model of Limosilactobacillus reuteri. It holds 8 reactions and 5 genes.
The model file names no subsystems; reactions are grouped by the subsystem or pathway that their identifiers have in BiGG, VMH, KEGG or MetaCyc, so a group may be only a fragment of its pathway.

1. D-ribulose 5-phosphate formate-lyase (L-3,4-dihydroxybutan-2-one 4-phosphate-forming) (rxn05040_c), EC 4.1.99.12
   D-Ribulose5-phosphate → Formate + H+ + 3-4-dihydroxy-2-butanone4-phosphate  (cytosol)
   Genes: 1598_._316_._peg_._17 and 1598_._316_._peg_._17

2. 5-amino-6-(D-ribitylamino)uracil butanedionetransferase (rxn03080_c), EC 2.5.1.78
   4--1-D-Ribitylamino-5-aminouracil + 3-4-dihydroxy-2-butanone4-phosphate ⇌ 2 H2O + Phosphate + H+ + 6-7-Dimethyl-8--1-D-ribityllumazine  (cytosol)
   Genes: 1598_._316_._peg_._18

3. 6,7-Dimethyl-8-(1-D-ribityl)lumazine:6,7-dimethyl-8-(1-D-ribityl)lumazine 2,3-butanediyltransferase (rxn00048_c), EC 2.5.1.9
   H+ + 2 6-7-Dimethyl-8--1-D-ribityllumazine → Riboflavin + 4--1-D-Ribitylamino-5-aminouracil  (cytosol)
   Genes: 1598_._316_._peg_._16

4. ATP:riboflavin 5'-phosphotransferase (rxn00392_c), EC 2.7.1.26
   ATP + Riboflavin ⇌ ADP + FMN + H+  (cytosol)
   Genes: 1598_._316_._peg_._1376 and 1598_._316_._peg_._1376

5. ATP:FMN adenylyltransferase (rxn00122_c), EC 2.7.7.2
   ATP + FMN → PPi + FAD  (cytosol)
   Genes: 1598_._316_._peg_._1376 and 1598_._316_._peg_._1376

6. GTP 7,8-8,9-dihydrolase (diphosphate-forming) (rxn00300_c), EC 3.5.4.25
   3 H2O + GTP → PPi + Formate + 3 H+ + 2,5-Diamino-6-(5'-phosphoribosylamino)-4-pyrimidineone  (cytosol)
   Genes: 1598_._316_._peg_._17

7. 2,5-Diamino-6-hydroxy-4-(5-phosphoribosylamino)-pyrimidine 2-aminohydrolase (rxn02475_c), EC 3.5.4.26
   H2O + H+ + 2,5-Diamino-6-(5'-phosphoribosylamino)-4-pyrimidineone → NH3 + 5-Amino-6--5-phosphoribosylaminouracil  (cytosol)
   Genes: 1598_._316_._peg_._15 and 1598_._316_._peg_._15

8. 5-amino-6-(5-phosphoribitylamino)uracil:NADP+ 1'-oxidoreductase (rxn02474_c), EC 1.1.1.193
   NADP + 5-Amino-6--5-phosphoribitylaminouracil ⇌ NADPH + H+ + 5-Amino-6--5-phosphoribosylaminouracil  (cytosol)
   Genes: 1598_._316_._peg_._15 or 1598_._316_._peg_._15

Genes: 1598_._316_._peg_._17, 1598_._316_._peg_._1376, 1598_._316_._peg_._18, 1598_._316_._peg_._16, 1598_._316_._peg_._15